The Consensus Genome-Scale Metabolic Model of Yeast (hongzhonglu/digital_cell_course): Pentose phosphate pathway
Organism: Saccharomyces cerevisiae S288C
13 reactions and 19 genes.

1. phosphoglucomutase (r_0888), EC 5.4.2.2
   D-glucose 6-phosphate <=> D-glucose 1-phosphate  (cytoplasm)
   Genes: PGM2 [YMR105C] or PGM1 [YKL127W]
   Evidence: PMID 18042468, 8119301

2. phosphopentomutase (r_0907), EC 5.4.2.2, 5.4.2.7
   alpha-D-ribose 1-phosphate(2-) <=> ribose-5-phosphate  (cytoplasm)
   Genes: PGM1 [YKL127W] or PGM2 [YMR105C] or PRM15 [YMR278W]

3. phosphoribosylpyrophosphate synthetase (r_0916), EC 2.7.6.1
   ATP + ribose-5-phosphate => AMP + H+ + PRPP  (cytoplasm)
   Genes: (PRS1 [YKL181W] and PRS2 [YER099C]) or (PRS1 [YKL181W] and PRS3 [YHL011C]) or (PRS1 [YKL181W] and PRS4 [YBL068W]) or (PRS2 [YER099C] and PRS5 [YOL061W]) or (PRS4 [YBL068W] and PRS5 [YOL061W])
   Evidence: PMID 10212224

4. ribose-5-phosphate isomerase (r_0982), EC 5.3.1.6
   D-ribulose 5-phosphate <=> ribose-5-phosphate  (cytoplasm)
   Genes: RKI1 [YOR095C]
   Evidence: PMID 9763699

5. transketolase 1 (r_1049), EC 2.2.1.1
   D-xylulose 5-phosphate + ribose-5-phosphate <=> glyceraldehyde 3-phosphate + sedoheptulose 7-phosphate  (cytoplasm)
   Genes: TKL2 [YBR117C] or TKL1 [YPR074C]
   Evidence: PMID 8268320

6. transaldolase (r_1048), EC 2.2.1.2
   glyceraldehyde 3-phosphate + sedoheptulose 7-phosphate <=> D-erythrose 4-phosphate + D-fructose 6-phosphate  (cytoplasm)
   Genes: NQM1 [YGR043C] or TAL1 [YLR354C]
   Evidence: PMID 8300619

7. transketolase 2 (r_1050), EC 2.2.1.1
   D-erythrose 4-phosphate + D-xylulose 5-phosphate <=> D-fructose 6-phosphate + glyceraldehyde 3-phosphate  (cytoplasm)
   Genes: TKL2 [YBR117C] or TKL1 [YPR074C]

8. D-Gluconate:NADP+ 5-oxidoreductase (r_4384), EC 1.1.1.-, 1.1.1.69
   H+ + NADPH + 5-dehydro-D-gluconate => NADP(+) + D-gluconate  (cytoplasm)
   Note: added after the Biolog update (PR #149); rhea:23936;5-dehydro-D-gluconate_C Source

9. glucose 6-phosphate dehydrogenase (r_0466), EC 1.1.1.49
   D-glucose 6-phosphate + NADP(+) => 6-O-phosphono-D-glucono-1,5-lactone + H+ + NADPH  (cytoplasm)
   Genes: ZWF1 [YNL241C]
   Evidence: PMID 2269430

10. 6-phosphogluconolactonase (r_0091), EC 3.1.1.31
   6-O-phosphono-D-glucono-1,5-lactone + H2O => 6-phospho-D-gluconate + H+  (cytoplasm)
   Genes: SOL4 [YGR248W] or SOL3 [YHR163W]
   Evidence: PMID 14454532

11. phosphogluconate dehydrogenase (r_0889), EC 1.1.1.44
   6-phospho-D-gluconate + NADP(+) => CO2 + D-ribulose 5-phosphate + NADPH  (cytoplasm)
   Genes: GND2 [YGR256W] or GND1 [YHR183W]
   Evidence: PMID 24626

12. ribulose 5-phosphate 3-epimerase (r_0984), EC 5.1.3.1
   D-ribulose 5-phosphate <=> D-xylulose 5-phosphate  (cytoplasm)
   Genes: RPE1 [YJL121C]
   Evidence: PMID 9032985

13. 6-phosphogluconate phosphatase (r_4567), EC 3.1.3.-, 3.1.3.2, 3.1.3.29
   6-phospho-D-gluconate + H2O => phosphate + D-gluconate  (cytoplasm)
   Note: metabolites observed in metabolomics data (PR #156) | model.S(610,3928) curated (PR #222)